A KEGG organism pathway
Organism: Berryella intestinalis (Prokaryotes > Bacteria > Actinomycetota > Berryella)
Projected from a reference pathway through KEGG orthologs, so not all of it need apply to this organism.
Only part of this genome's gene assignments is listed here. (part 3 of 4)

Reaction sequence 35
5) Orotate + 5-Phospho-alpha-D-ribose 1-diphosphate <=> Orotidine 5'-phosphate. Orotidine 5'-phosphate + Diphosphate <=> Orotate + 5-Phospho-alpha-D-ribose 1-diphosphate (R01870, EC 2.4.2.10). Catalysed by orotate phosphoribosyltransferase: JI75_02650.
6) Orotidine 5'-phosphate <=> UMP. Orotidine 5'-phosphate <=> UMP + CO2 (R00965, EC 4.1.1.23). Catalysed by orotidine-5'-phosphate decarboxylase: JI75_03910.

Reaction sequence 36 (genes listed for only part of it)
1) Acetyl-CoA <=> Malonyl-CoA. ATP + Acetyl-CoA + HCO3- <=> ADP + Orthophosphate + Malonyl-CoA (R00742, EC 6.4.1.2). Catalysed by acetyl-CoA carboxylase biotin carboxyl carrier protein: JI75_06970.
2) Malonyl-CoA <=> Malonyl-[acyl-carrier protein]. Malonyl-CoA + Acyl-carrier protein <=> CoA + Malonyl-[acyl-carrier protein] (R01626, EC 2.3.1.39). Catalysed by [acyl-carrier-protein] S-malonyltransferase: JI75_05290.
3) From the substrate of step 1: Acetyl-CoA <=> Acetyl-[acyl-carrier protein]. Reaction R01624.
4) Acetyl-[acyl-carrier protein] + Malonyl-[acyl-carrier protein] <=> Acetoacetyl-[acp]. Reaction R04355 (JI75_05280), as in step 1 of reaction sequence 1.
Alternative to steps 3-4: Acetyl-CoA + Malonyl-[acyl-carrier protein] <=> Acetoacetyl-[acp]. Acetyl-CoA + Malonyl-[acyl-carrier protein] <=> Acetoacetyl-[acp] + CoA + CO2 (R10707, EC 2.3.1.180). Catalysed by 3-oxoacyl-[acyl-carrier-protein] synthase III: JI75_05310.

Reaction sequence 37
1) Dimethylallyl diphosphate + Isopentenyl diphosphate <=> Geranyl diphosphate. Dimethylallyl diphosphate + Isopentenyl diphosphate <=> Diphosphate + Geranyl diphosphate (R01658, EC 2.5.1.1). Catalysed by geranylgeranyl diphosphate synthase, type I: JI75_07545.
2) Geranyl diphosphate + Isopentenyl diphosphate <=> trans,trans-Farnesyl diphosphate. Geranyl diphosphate + Isopentenyl diphosphate <=> Diphosphate + trans,trans-Farnesyl diphosphate (R02003, EC 2.5.1.10). Catalysed by geranylgeranyl diphosphate synthase, type I: JI75_07545.
3) trans,trans-Farnesyl diphosphate + Isopentenyl diphosphate <=> Geranylgeranyl diphosphate. trans,trans-Farnesyl diphosphate + Isopentenyl diphosphate <=> Diphosphate + Geranylgeranyl diphosphate (R02061, EC 2.5.1.29). Catalysed by geranylgeranyl diphosphate synthase, type I: JI75_07545.

Reaction sequence 38 (genes listed for only part of it)
1) Pyruvate <=> (R)-2-Methylmalate. Reaction R07399.
2) (R)-2-Methylmalate <=> 2-Methylmaleate. (R)-2-Methylmalate <=> 2-Methylmaleate + H2O (R03896, EC 4.2.1.35). Catalysed by 3-isopropylmalate/(R)-2-methylmalate dehydratase large subunit: JI75_07535; 3-isopropylmalate/(R)-2-methylmalate dehydratase small subunit: leuD.
3) 2-Methylmaleate <=> D-erythro-3-Methylmalate. 2-Methylmaleate + H2O <=> D-erythro-3-Methylmalate (R03898, EC 4.2.1.35). Catalysed by 3-isopropylmalate/(R)-2-methylmalate dehydratase large subunit: JI75_07535; 3-isopropylmalate/(R)-2-methylmalate dehydratase small subunit: leuD.
4) D-erythro-3-Methylmalate <=> 2-Oxobutanoate. 2-Oxobutanoate + CO2 + NADH + H+ <=> D-erythro-3-Methylmalate + NAD+ (R00994, EC 1.1.1.85). Catalysed by 3-isopropylmalate dehydrogenase: JI75_07525.

Reaction sequence 39 (genes listed for only part of it)
1) L-Methionine <=> S-Adenosyl-L-methionine. Orthophosphate + Diphosphate + S-Adenosyl-L-methionine <=> ATP + L-Methionine + H2O (R00177, EC 2.5.1.6). Catalysed by S-adenosylmethionine synthetase: JI75_06725.
2) S-Adenosyl-L-methionine <=> S-Adenosyl-L-homocysteine. Reaction R10404.
3) S-Adenosyl-L-homocysteine <=> S-Ribosyl-L-homocysteine. S-Adenosyl-L-homocysteine + H2O <=> S-Ribosyl-L-homocysteine + Adenine (R00194, EC 3.2.2.9). Catalysed by adenosylhomocysteine nucleosidase: JI75_05245.
4) S-Ribosyl-L-homocysteine <=> L-Homocysteine. S-Ribosyl-L-homocysteine <=> (S)-4,5-Dihydroxypentane-2,3-dione + L-Homocysteine (R01291, EC 4.4.1.21). Catalysed by S-ribosylhomocysteine lyase: JI75_05250.
5) L-Homocysteine <=> L-Cystathionine. Reaction R10305.
6) L-Cystathionine <=> L-Cysteine. Reaction R01001.

Reaction sequence 40 (genes listed for only part of it)
1) Glycine + NAD+ <=> ADP-5-ethyl-4-methylthiazole-2-carboxylate. Reaction R12026.
2) ADP-5-ethyl-4-methylthiazole-2-carboxylate <=> 2-(2-Carboxy-4-methylthiazol-5-yl)ethyl phosphate. Reaction R10711.
3) New starting compound: Aminoimidazole ribotide <=> 4-Amino-2-methyl-5-(phosphooxymethyl)pyrimidine. Aminoimidazole ribotide + S-Adenosyl-L-methionine <=> 4-Amino-2-methyl-5-(phosphooxymethyl)pyrimidine + 5'-Deoxyadenosine + L-Methionine + Formate + CO (R03472, EC 4.1.99.17). Catalysed by phosphomethylpyrimidine synthase: JI75_06230.
4) 4-Amino-2-methyl-5-(phosphooxymethyl)pyrimidine <=> 4-Amino-5-hydroxymethyl-2-methylpyrimidine diphosphate. Reaction R04509 (JI75_06225), as in step 3 of reaction sequence 17.
5) 4-Amino-5-hydroxymethyl-2-methylpyrimidine diphosphate + 2-(2-Carboxy-4-methylthiazol-5-yl)ethyl phosphate <=> Thiamin monophosphate. 4-Amino-5-hydroxymethyl-2-methylpyrimidine diphosphate + 2-(2-Carboxy-4-methylthiazol-5-yl)ethyl phosphate <=> Thiamin monophosphate + Diphosphate + CO2 (R10712, EC 2.5.1.3). Catalysed by thiamine-phosphate pyrophosphorylase: JI75_04850.
6) Thiamin monophosphate <=> Thiamin diphosphate. Reaction R00617.

Reaction sequence 41 (genes listed for only part of it)
1) Nitrate <=> Nitrite. Nitrite + Acceptor + H2O <=> Nitrate + Reduced acceptor (R00798, EC 1.7.99.-). Catalysed by nitrate reductase (cytochrome): JI75_05320; nitrate reductase (cytochrome), electron transfer subunit: JI75_05325. Alternatively: 2 Ferrocytochrome + Nitrate <=> 2 Ferricytochrome + Nitrite + H2O (R03071, EC 1.9.6.1). Catalysed by nitrate reductase (cytochrome): JI75_05320.
2) Nitrite <=> Ammonia. Reaction R00787 or R05712.

Further reactions
Fumarate <=> (S)-Malate. (S)-Malate <=> Fumarate + H2O (R01082, EC 4.2.1.2). Catalysed by fumarate hydratase subunit alpha: JI75_02310; fumarate hydratase subunit beta: JI75_02315.
Acetyl-CoA <=> Pyruvate. 2 Reduced ferredoxin + Acetyl-CoA + CO2 + 2 H+ <=> 2 Oxidized ferredoxin + Pyruvate + CoA (R01196, EC 1.2.7.1). Catalysed by pyruvate-ferredoxin/flavodoxin oxidoreductase: JI75_06520.
Acetyl-CoA <=> Pyruvate. Pyruvate + CoA + Oxidized flavodoxin <=> Acetyl-CoA + CO2 + Reduced flavodoxin (R10866, EC 1.2.8.1). Catalysed by pyruvate-ferredoxin/flavodoxin oxidoreductase: JI75_06520.
Pyruvate <=> Phosphoenolpyruvate. ATP + Pyruvate + Orthophosphate <=> AMP + Phosphoenolpyruvate + Diphosphate (R00206, EC 2.7.9.1). Catalysed by pyruvate, orthophosphate dikinase: JI75_03395.
2-Oxoglutarate <=> L-Glutamate. L-Glutamate + NADP+ + H2O <=> 2-Oxoglutarate + Ammonia + NADPH + H+ (R00248, EC 1.4.1.13, 1.4.1.4). Catalysed by glutamate dehydrogenase (NADP+): JI75_02100; glutamate synthase (NADPH) small chain: JI75_06630.
Dihydropteroate <=> Dihydrofolate. ATP + Dihydropteroate + L-Glutamate <=> ADP + Orthophosphate + Dihydrofolate (R02237, EC 6.3.2.12, 6.3.2.17). Catalysed by dihydrofolate synthase / folylpolyglutamate synthase: JI75_07020.
5'-Methylthioadenosine <=> 5-Methylthio-D-ribose. 5'-Methylthioadenosine + H2O <=> Adenine + 5-Methylthio-D-ribose (R01401, EC 3.2.2.9). Catalysed by adenosylhomocysteine nucleosidase: JI75_05245.
5'-Methylthioadenosine <=> S-Methyl-5-thio-D-ribose 1-phosphate. 5'-Methylthioadenosine + Orthophosphate <=> Adenine + S-Methyl-5-thio-D-ribose 1-phosphate (R01402, EC 2.4.2.28). Catalysed by purine-nucleoside/S-methyl-5'-thioadenosine phosphorylase / adenosine deaminase: JI75_06270.
CTP + D-Ribitol 5-phosphate <=> CDP-ribitol. CTP + D-Ribitol 5-phosphate <=> Diphosphate + CDP-ribitol (R02921, EC 2.7.7.40). Catalysed by D-ribitol-5-phosphate cytidylyltransferase: JI75_08265.
1,4-Dihydroxy-2-naphthoyl-CoA <=> 1,4-Dihydroxy-2-naphthoate. 1,4-Dihydroxy-2-naphthoyl-CoA + H2O <=> 1,4-Dihydroxy-2-naphthoate + CoA (R07262, EC 3.1.2.28). Catalysed by 1,4-dihydroxy-2-naphthoyl-CoA hydrolase: JI75_06875.
L-2-Aminoadipate <=> 2-Oxoadipate. L-2-Aminoadipate + 2-Oxoglutarate <=> 2-Oxoadipate + L-Glutamate (R01939, EC 2.6.1.39). Catalysed by 2-aminoadipate transaminase: JI75_01050.
alpha-D-Glucose 6-phosphate <=> beta-D-Glucose 6-phosphate (R02739, EC 5.3.1.9). Catalysed by glucose-6-phosphate isomerase: JI75_07950.
2-Phosphoglycolate <=> Glycolate. 2-Phosphoglycolate + H2O <=> Glycolate + Orthophosphate (R01334, EC 3.1.3.18). Catalysed by phosphoglycolate phosphatase: JI75_08760.
Glyoxylate + L-Glutamate <=> 2-Oxoglutarate + Glycine. Glycine + 2-Oxoglutarate <=> Glyoxylate + L-Glutamate (R00372, EC 2.6.1.-). Catalysed by 2-aminoadipate transaminase: JI75_01050.
Glyoxylate <=> Glycine. L-Alanine + Glyoxylate <=> Pyruvate + Glycine (R00369, EC 2.6.1.-). Catalysed by 2-aminoadipate transaminase: JI75_01050.
Guanosine <=> alpha-D-Ribose 1-phosphate. Guanosine + Orthophosphate <=> Guanine + alpha-D-Ribose 1-phosphate (R02147, EC 2.4.2.1). Catalysed by purine-nucleoside/S-methyl-5'-thioadenosine phosphorylase / adenosine deaminase: JI75_06270.
Riboflavin <=> FMN. ATP + Riboflavin <=> ADP + FMN (R00549, EC 2.7.1.26). Catalysed by riboflavin kinase / FMN adenylyltransferase: JI75_03820.
FMN <=> FAD. ATP + FMN <=> Diphosphate + FAD (R00161, EC 2.7.7.2). Catalysed by riboflavin kinase / FMN adenylyltransferase: JI75_03820.
Adenylyl-[sulfur-carrier protein] <=> Thiocarboxy-[sulfur-carrier protein]. [Enzyme]-S-sulfanylcysteine + Adenylyl-[sulfur-carrier protein] + Reduced acceptor <=> AMP + Thiocarboxy-[sulfur-carrier protein] + [Enzyme]-cysteine + Acceptor (R07461, EC 2.8.1.4). Catalysed by tRNA uracil 4-sulfurtransferase: JI75_03930.
1,4-Dihydroxy-2-naphthoate + all-trans-Polyprenyl diphosphate <=> Demethylmenaquinol. all-trans-Polyprenyl diphosphate + 1,4-Dihydroxy-2-naphthoate <=> Demethylmenaquinol + Diphosphate + CO2 (R10757, EC 2.5.1.74). Catalysed by 1,4-dihydroxy-2-naphthoate polyprenyltransferase: JI75_04165.
Demethylmenaquinol <=> Menaquinol. Demethylmenaquinol + S-Adenosyl-L-methionine <=> Menaquinol + S-Adenosyl-L-homocysteine (R09736, EC 2.1.1.163). Catalysed by demethylmenaquinone methyltransferase / 2-methoxy-6-polyprenyl-1,4-benzoquinol methylase: JI75_02155.
2-Methoxy-6-all-trans-polyprenyl-1,4-benzoquinol <=> 5-Methoxy-2-methyl-3-(all-trans-polyprenyl)benzene-1,4-diol. S-Adenosyl-L-methionine + 2-Methoxy-6-all-trans-polyprenyl-1,4-benzoquinol <=> S-Adenosyl-L-homocysteine + 5-Methoxy-2-methyl-3-(all-trans-polyprenyl)benzene-1,4-diol (R09737, EC 2.1.1.201). Catalysed by demethylmenaquinone methyltransferase / 2-methoxy-6-polyprenyl-1,4-benzoquinol methylase: JI75_02155.
Phenylacetic acid <=> Phenylacetyl-CoA. ATP + Phenylacetic acid + CoA <=> AMP + Diphosphate + Phenylacetyl-CoA (R02539, EC 6.2.1.30). Catalysed by phenylacetate-CoA ligase: JI75_00185, JI75_04200.
Coproporphyrin III <=> Fe-coproporphyrin III. Fe-coproporphyrin III + 2 H+ <=> Coproporphyrin III + Fe2+ (R11329, EC 4.99.1.9). Catalysed by protoporphyrin/coproporphyrin ferrochelatase: JI75_03710.
Deamino-NAD+ <=> NAD+. ATP + Deamino-NAD+ + L-Glutamine + H2O <=> AMP + Diphosphate + NAD+ + L-Glutamate (R00257, EC 6.3.5.1). Catalysed by NAD+ synthase (glutamine-hydrolysing): JI75_02190.
Oxaloacetate + Propanoyl-CoA <=> 2-Methylcitrate. 2-Methylcitrate + CoA <=> Propanoyl-CoA + Oxaloacetate + H2O (R00931, EC 2.3.3.5). Catalysed by 2-methylcitrate synthase: JI75_00785.
(Z)-But-2-ene-1,2,3-tricarboxylate <=> (2S,3R)-3-Hydroxybutane-1,2,3-tricarboxylate. (2S,3R)-3-Hydroxybutane-1,2,3-tricarboxylate <=> (Z)-But-2-ene-1,2,3-tricarboxylate + H2O (R04425, EC 4.2.1.99). Catalysed by aconitate hydratase A / 2-methylisocitrate dehydratase: acnA.
L-Leucine <=> 4-Methyl-2-oxopentanoate. L-Leucine + 2-Oxoglutarate <=> 4-Methyl-2-oxopentanoate + L-Glutamate (R01090, EC 2.6.1.42). Catalysed by branched-chain amino acid aminotransferase: JI75_08615.
Oxaloacetate <=> L-Aspartate. L-Aspartate + 2-Oxoglutarate <=> Oxaloacetate + L-Glutamate (R00355, EC 2.6.1.1). Catalysed by aspartate aminotransferase: JI75_06865.
CO2 <=> Formylmethanofuran. Formylmethanofuran + 2 Oxidized ferredoxin + H2O <=> Methanofuran + 2 Reduced ferredoxin + CO2 + 2 H+ (R03015, EC 1.2.7.12). Catalysed by formylmethanofuran dehydrogenase subunit E: JI75_04760.
Anthraniloyl-CoA <=> 2-Methylquinolin-4-ol. Anthraniloyl-CoA + 2 Malonyl-CoA <=> 2-Methylquinolin-4-ol + 3 CO2 + 3 CoA (R12049, EC 2.3.1.-). Catalysed by acyl carrier protein: JI75_05300.
Indoleglycerol phosphate <=> Indole. Indoleglycerol phosphate <=> Indole + D-Glyceraldehyde 3-phosphate (R02340, EC 4.2.1.20). Catalysed by tryptophan synthase alpha chain: JI75_05860; tryptophan synthase beta chain: JI75_05855.
2-Dehydro-3-deoxy-D-arabino-heptonate 7-phosphate <=> 3-Dehydroquinate. 2-Dehydro-3-deoxy-D-arabino-heptonate 7-phosphate <=> 3-Dehydroquinate + Orthophosphate (R03083, EC 4.2.3.4). Catalysed by 3-dehydroquinate synthase: JI75_08485.
Shikimate 3-phosphate <=> 5-O-(1-Carboxyvinyl)-3-phosphoshikimate. Phosphoenolpyruvate + Shikimate 3-phosphate <=> Orthophosphate + 5-O-(1-Carboxyvinyl)-3-phosphoshikimate (R03460, EC 2.5.1.19). Catalysed by 3-phosphoshikimate 1-carboxyvinyltransferase: JI75_03185.
5-O-(1-Carboxyvinyl)-3-phosphoshikimate <=> Chorismate. 5-O-(1-Carboxyvinyl)-3-phosphoshikimate <=> Chorismate + Orthophosphate (R01714, EC 4.2.3.5). Catalysed by chorismate synthase: JI75_08495.
CO2 <=> Formate. CO2 + Hydrogen <=> Formate (R12754, EC 1.17.98.5). Catalysed by formate dehydrogenase (hydrogenase) / hydrogen-dependent carbon dioxide reductase: JI75_01325.
5,10-Methylenetetrahydrofolate <=> 5-Methyltetrahydrofolate. 5-Methyltetrahydrofolate + NAD+ <=> 5,10-Methylenetetrahydrofolate + NADH + H+ (R07168, EC 1.5.1.54). Catalysed by methylenetetrahydrofolate reductase (NADH): JI75_06700.
Adenosine <=> Inosine. Adenosine + H2O <=> Inosine + Ammonia (R01560, EC 3.5.4.4). Catalysed by purine-nucleoside/S-methyl-5'-thioadenosine phosphorylase / adenosine deaminase: JI75_06270.
Inosine <=> Hypoxanthine. Inosine + Orthophosphate <=> Hypoxanthine + alpha-D-Ribose 1-phosphate (R01863, EC 2.4.2.1). Catalysed by purine-nucleoside/S-methyl-5'-thioadenosine phosphorylase / adenosine deaminase: JI75_06270.
Thiamin monophosphate <=> Thiamine. Thiamin monophosphate + H2O <=> Thiamine + Orthophosphate (R02135, EC 3.1.3.100). Catalysed by ribosome biogenesis GTPase / thiamine phosphate phosphatase: JI75_00980.
Thiamine <=> Thiamin diphosphate. ATP + Thiamine <=> AMP + Thiamin diphosphate (R00619, EC 2.7.6.2). Catalysed by thiamine pyrophosphokinase: JI75_06235.
2-trans,6-trans-Farnesal <=> Farnesoic acid. 2-trans,6-trans-Farnesal + NAD+ + H2O <=> Farnesoic acid + NADH + H+ (R08146, EC 1.2.1.3). Catalysed by aldehyde dehydrogenase (NAD+): JI75_06690.
L-Threonine <=> 2-Oxobutanoate. L-Threonine <=> 2-Oxobutanoate + Ammonia (R00996, EC 4.3.1.19). Catalysed by threonine dehydratase: JI75_05020.
7,8-Dihydroneopterin 3'-triphosphate <=> 6-Pyruvoyltetrahydropterin. 7,8-Dihydroneopterin 3'-triphosphate <=> 6-Pyruvoyltetrahydropterin + Triphosphate (R04286, EC 4.2.3.12). Catalysed by 6-pyruvoyltetrahydropterin/6-carboxytetrahydropterin synthase: JI75_05255.
Carbamoyl phosphate <=> L-Citrulline. Carbamoyl phosphate + L-Ornithine <=> Orthophosphate + L-Citrulline (R01398, EC 2.1.3.3). Catalysed by ornithine carbamoyltransferase: JI75_05700.
Indoleglycerol phosphate <=> L-Tryptophan. L-Serine + Indoleglycerol phosphate <=> L-Tryptophan + D-Glyceraldehyde 3-phosphate + H2O (R02722, EC 4.2.1.20). Catalysed by tryptophan synthase alpha chain: JI75_05860; tryptophan synthase beta chain: JI75_05855.
D-Glyceraldehyde <=> D-Glycerate. D-Glyceraldehyde + H2O + Oxidized ferredoxin <=> D-Glycerate + H+ + Reduced ferredoxin (R08571, EC 1.2.7.5). Catalysed by aldehyde:ferredoxin oxidoreductase: JI75_08715.
L-Tyrosine <=> 3-(4-Hydroxyphenyl)pyruvate. L-Tyrosine + 2-Oxoglutarate <=> 3-(4-Hydroxyphenyl)pyruvate + L-Glutamate (R00734, EC 2.6.1.1, 2.6.1.9). Catalysed by histidinol-phosphate aminotransferase: JI75_01585; aspartate aminotransferase: JI75_06865.
O-Phospho-L-homoserine <=> L-Threonine. O-Phospho-L-homoserine + H2O <=> L-Threonine + Orthophosphate (R01466, EC 4.2.3.1). Catalysed by threonine synthase: JI75_07590.
GTP <=> (8S)-3',8-Cyclo-7,8-dihydroguanosine 5'-triphosphate. GTP + S-Adenosyl-L-methionine + Reduced acceptor <=> (8S)-3',8-Cyclo-7,8-dihydroguanosine 5'-triphosphate + 5'-Deoxyadenosine + L-Methionine + Acceptor (R09394, EC 4.1.99.22). Catalysed by GTP 3',8-cyclase: JI75_07995.
(8S)-3',8-Cyclo-7,8-dihydroguanosine 5'-triphosphate <=> Precursor Z. (8S)-3',8-Cyclo-7,8-dihydroguanosine 5'-triphosphate + H2O <=> Precursor Z + Diphosphate (R11372, EC 4.6.1.17). Catalysed by cyclic pyranopterin monophosphate synthase: moaC (JI75_07990).
Molybdopterin <=> Adenylated molybdopterin. ATP + Molybdopterin <=> Diphosphate + Adenylated molybdopterin (R09726, EC 2.7.7.75). Catalysed by molybdopterin adenylyltransferase: JI75_07035.
L-Serine <=> Pyruvate. L-Serine <=> Pyruvate + Ammonia (R00220, EC 4.3.1.17, 4.3.1.19). Catalysed by L-serine dehydratase: JI75_05460; threonine dehydratase: JI75_05020.
3-Aminopropanal <=> beta-Alanine. 3-Aminopropanal + NAD+ + H2O <=> beta-Alanine + NADH + H+ (R00904, EC 1.2.1.3). Catalysed by aldehyde dehydrogenase (NAD+): JI75_06690.
S-Adenosyl-L-methionine <=> S-Adenosyl-L-homocysteine. S-Adenosyl-L-methionine + DNA cytosine <=> S-Adenosyl-L-homocysteine + 5-Methylcytosine in DNA (R04858, EC 2.1.1.37). Catalysed by DNA (cytosine-5)-methyltransferase 1: JI75_05965.
N4-Acetylaminobutanal <=> 4-Acetamidobutanoate. N4-Acetylaminobutanal + NAD+ + H2O <=> 4-Acetamidobutanoate + NADH + H+ (R05050, EC 1.2.1.3). Catalysed by aldehyde dehydrogenase (NAD+): JI75_06690.
L-Arginine <=> Guanidinoacetate. L-Arginine + Glycine <=> L-Ornithine + Guanidinoacetate (R00565, EC 2.1.4.1). Catalysed by glycine amidinotransferase: JI75_05715.
Sulfite <=> Protein-trisulfide. Protein-trisulfide + NAD+ + 3 H2O <=> Protein dithiol + Sulfite + NADH + H+ (R00861, EC 1.8.1.22). Catalysed by dissimilatory sulfite reductase alpha subunit: JI75_04660; dissimilatory sulfite reductase beta subunit: JI75_04655.
Protein-trisulfide <=> Hydrogen sulfide. Hydrogen sulfide + Protein dithiol + 2 p-Benzoquinone <=> Protein-trisulfide + 2 Hydroquinone (R13227, EC 1.8.5.10). Catalysed by [DsrC]-trisulfide reductase subunit M: JI75_04625; [DsrC]-trisulfide reductase subunit J: JI75_04615; [DsrC]-trisulfide reductase subunit O: JI75_04610; [DsrC]-trisulfide reductase subunit P: JI75_04605.
2,5-Dioxopentanoate <=> 2-Oxoglutarate. 2,5-Dioxopentanoate + NADP+ + H2O <=> 2-Oxoglutarate + NADPH + H+ (R00264, EC 1.2.1.3). Catalysed by aldehyde dehydrogenase (NAD+): JI75_06690.
(S)-1-Pyrroline-5-carboxylate <=> L-Proline. L-Proline + NAD+ <=> (S)-1-Pyrroline-5-carboxylate + NADH + H+ (R01248, EC 1.5.1.2). Catalysed by pyrroline-5-carboxylate reductase: JI75_06255.
Chorismate <=> Prephenate (R01715, EC 5.4.99.5). Catalysed by chorismate mutase: JI75_04235.
Phenylpyruvate <=> L-Phenylalanine. L-Phenylalanine + 2-Oxoglutarate <=> Phenylpyruvate + L-Glutamate (R00694, EC 2.6.1.1, 2.6.1.9). Catalysed by histidinol-phosphate aminotransferase: JI75_01585; aspartate aminotransferase: JI75_06865.
Phosphatidate <=> CDP-diacylglycerol. CTP + Phosphatidate <=> Diphosphate + CDP-diacylglycerol (R01799, EC 2.7.7.41). Catalysed by phosphatidate cytidylyltransferase: JI75_02725.
D-Glucose 1-phosphate <=> D-Glucose 6-phosphate (R08639, EC 5.4.2.2). Catalysed by phosphoglucomutase: JI75_08755.
UDP-N-acetyl-alpha-D-glucosamine <=> UDP-N-acetyl-D-mannosamine (R00420, EC 5.1.3.14). Catalysed by UDP-N-acetylglucosamine 2-epimerase (non-hydrolysing): JI75_06155.
D-Ribose 5-phosphate <=> 5-Phospho-alpha-D-ribose 1-diphosphate. ATP + D-Ribose 5-phosphate <=> AMP + 5-Phospho-alpha-D-ribose 1-diphosphate (R01049, EC 2.7.6.1). Catalysed by ribose-phosphate pyrophosphokinase: JI75_01780.
D-Ribose 5-phosphate + D-Glyceraldehyde 3-phosphate + L-Glutamine <=> Pyridoxal phosphate. D-Ribose 5-phosphate + D-Glyceraldehyde 3-phosphate + L-Glutamine <=> Pyridoxal phosphate + L-Glutamate + 3 H2O + Orthophosphate (R10089, EC 4.3.3.6). Catalysed by pyridoxal 5'-phosphate synthase pdxS subunit: JI75_04935.
Malonyl-[acyl-carrier protein] + Hexadecanoyl-[acp] <=> 3-Oxostearoyl-[acp]. Hexadecanoyl-[acp] + Malonyl-[acyl-carrier protein] <=> 3-Oxostearoyl-[acp] + Acyl-carrier protein + CO2 (R07762, EC 2.3.1.179). Catalysed by 3-oxoacyl-[acyl-carrier-protein] synthase II: JI75_05280.
3-Oxostearoyl-[acp] <=> (3R)-3-Hydroxyoctadecanoyl-[acyl-carrier protein]. 3-Oxostearoyl-[acp] + NADPH + H+ <=> (3R)-3-Hydroxyoctadecanoyl-[acyl-carrier protein] + NADP+ (R07763, EC 1.1.1.100). Catalysed by 3-oxoacyl-[acyl-carrier protein] reductase: JI75_05285.
(3R)-3-Hydroxyoctadecanoyl-[acyl-carrier protein] <=> (2E)-Octadecenoyl-[acp]. (3R)-3-Hydroxyoctadecanoyl-[acyl-carrier protein] <=> (2E)-Octadecenoyl-[acp] + H2O (R07764, EC 2.3.1.-, 4.2.1.-). Catalysed by 3-hydroxyacyl-[acyl-carrier-protein] dehydratase: JI75_05275.
(2E)-Octadecenoyl-[acp] <=> Octadecanoyl-[acyl-carrier protein]. (2E)-Octadecenoyl-[acp] + NADH + H+ <=> Octadecanoyl-[acyl-carrier protein] + NAD+ (R07765, EC 1.3.1.9). Catalysed by enoyl-[acyl-carrier protein] reductase II: JI75_05295.
Propanoyl-CoA <=> Propanoyl phosphate. Propanoyl-CoA + Orthophosphate <=> Propanoyl phosphate + CoA (R00921, EC 2.3.1.8). Catalysed by phosphate acetyltransferase: JI75_03665.
L-Glutamate <=> D-Glutamate (R00260, EC 5.1.1.3). Catalysed by glutamate racemase: JI75_02660.
2-Oxoglutarate <=> L-Glutamate. 2 L-Glutamate + NADP+ <=> L-Glutamine + 2-Oxoglutarate + NADPH + H+ (R00114, EC 1.4.1.13). Catalysed by glutamate synthase (NADPH) small chain: JI75_06630.
(4R)-4-Hydroxy-2-oxoglutarate <=> L-erythro-4-Hydroxyglutamate. L-erythro-4-Hydroxyglutamate + 2-Oxoglutarate <=> (4R)-4-Hydroxy-2-oxoglutarate + L-Glutamate (R05052, EC 2.6.1.1). Catalysed by aspartate aminotransferase: JI75_06865.
(4R)-4-Hydroxy-2-oxoglutarate <=> L-erythro-4-Hydroxyglutamate. D-Aspartate + (4R)-4-Hydroxy-2-oxoglutarate <=> Oxaloacetate + L-erythro-4-Hydroxyglutamate (R05053, EC 2.6.1.21). Catalysed by D-alanine transaminase: JI75_00795.
Pyridoxine <=> Pyridoxine phosphate. ATP + Pyridoxine <=> ADP + Pyridoxine phosphate (R01909, EC 2.7.1.35). Catalysed by pyridoxine kinase: JI75_01020.
Glycine <=> L-Threonine. L-Threonine <=> Glycine + Acetaldehyde (R00751, EC 4.1.2.48). Catalysed by threonine aldolase: JI75_00425.
Ammonia <=> Hydroxylamine. Ammonia + NAD+ + H2O <=> Hydroxylamine + NADH + H+ (R00143, EC 1.7.99.1). Catalysed by hydroxylamine reductase: JI75_07490.
Acetaldehyde <=> Acetate. Acetaldehyde + NAD+ + H2O <=> Acetate + NADH + H+ (R00710, EC 1.2.1.3). Catalysed by aldehyde dehydrogenase (NAD+): JI75_06690.
Pyruvate <=> (S)-Lactate. (S)-Lactate + NAD+ <=> Pyruvate + NADH + H+ (R00703, EC 1.1.1.27). Catalysed by L-lactate dehydrogenase: JI75_07160.
Pyruvate <=> L-Cysteine. L-Cysteine + H2O <=> Hydrogen sulfide + Pyruvate + Ammonia (R00782, EC 4.4.1.13). Catalysed by cysteine-S-conjugate beta-lyase: JI75_06645.
L-Cystine <=> Thiocysteine. L-Cystine + H2O <=> Pyruvate + Ammonia + Thiocysteine (R02408, EC 4.4.1.13). Catalysed by cysteine-S-conjugate beta-lyase: JI75_06645.
L-Cysteate <=> 3-Sulfopyruvate. L-Cysteate + 2-Oxoglutarate <=> 3-Sulfopyruvate + L-Glutamate (R02433, EC 2.6.1.1). Catalysed by aspartate aminotransferase: JI75_06865.
Pyruvate <=> D-Alanine. D-Alanine + 2-Oxoglutarate <=> Pyruvate + D-Glutamate (R01148, EC 2.6.1.21). Catalysed by D-alanine transaminase: JI75_00795.
D-Alanine <=> D-Alanyl-D-alanine. ATP + 2 D-Alanine <=> ADP + Orthophosphate + D-Alanyl-D-alanine (R01150, EC 6.3.2.4). Catalysed by D-alanine-D-alanine ligase: JI75_08805.
D-Alanine <=> O-D-Alanyl-poly(ribitol phosphate). ATP + D-Alanine + Poly(ribitol phosphate) <=> AMP + Diphosphate + O-D-Alanyl-poly(ribitol phosphate) (R02718, EC 6.1.1.13). Catalysed by D-alanine--poly(phosphoribitol) ligase subunit 1: JI75_07705; D-alanine--poly(phosphoribitol) ligase subunit 2: JI75_07715.
Pyruvate <=> D-Alanine. D-Amino acid + Pyruvate <=> 2-Oxo acid + D-Alanine (R01344, EC 2.6.1.21). Catalysed by D-alanine transaminase: JI75_00795.
3-Sulfinylpyruvate <=> 3-Sulfino-L-alanine. 3-Sulfino-L-alanine + 2-Oxoglutarate <=> 3-Sulfinylpyruvate + L-Glutamate (R02619, EC 2.6.1.1). Catalysed by aspartate aminotransferase: JI75_06865.
L-Cysteine + [Enzyme]-cysteine <=> [Enzyme]-S-sulfanylcysteine. [Enzyme]-cysteine + L-Cysteine <=> [Enzyme]-S-sulfanylcysteine + L-Alanine (R07460, EC 2.8.1.7). Catalysed by cysteine desulfurase: JI75_03235.
Mercaptopyruvate <=> L-Cysteine. L-Cysteine + 2-Oxoglutarate <=> Mercaptopyruvate + Glutamate (R00896, EC 2.6.1.1). Catalysed by aspartate aminotransferase: JI75_06865.
Oxaloacetate <=> Pyruvate. Oxaloacetate + 2 Sodium cation <=> Pyruvate + CO2 + 2 Sodium cation (R12212, EC 7.2.4.2). Catalysed by oxaloacetate decarboxylase (Na+ extruding) subunit alpha: JI75_08470.
(S)-Methylmalonate semialdehyde <=> Methylmalonate. (S)-Methylmalonate semialdehyde + NAD+ + H2O <=> Methylmalonate + NADH + H+ (R03869, EC 1.2.1.3). Catalysed by aldehyde dehydrogenase (NAD+): JI75_06690.
D-Phenylalanine <=> Phenylpyruvate. D-Phenylalanine + 2-Oxoglutarate <=> Phenylpyruvate + D-Glutamate (R01582, EC 2.6.1.21). Catalysed by D-alanine transaminase: JI75_00795.
2-Phenylacetamide <=> Phenylacetic acid. 2-Phenylacetamide + H2O <=> Phenylacetic acid + Ammonia (R02540, EC 3.5.1.4). Catalysed by amidase: JI75_00430.
D-Fructose 1,6-bisphosphate <=> 6-Deoxy-5-ketofructose 1-phosphate. Methylglyoxal + D-Fructose 1,6-bisphosphate <=> D-Glyceraldehyde 3-phosphate + 6-Deoxy-5-ketofructose 1-phosphate (R10049, EC 2.2.1.11). Catalysed by fructose-bisphosphate aldolase / 6-deoxy-5-ketofructose 1-phosphate synthase: JI75_01080.
GTP <=> Guanosine 3'-diphosphate 5'-triphosphate. ATP + GTP <=> AMP + Guanosine 3'-diphosphate 5'-triphosphate (R00429, EC 2.7.6.5). Catalysed by GTP pyrophosphokinase: JI75_07005.
Guanosine 3'-diphosphate 5'-triphosphate <=> Guanosine 3',5'-bis(diphosphate). Guanosine 3'-diphosphate 5'-triphosphate + H2O <=> Guanosine 3',5'-bis(diphosphate) + Orthophosphate (R03409, EC 3.6.1.11, 3.6.1.40). Catalysed by exopolyphosphatase / guanosine-5'-triphosphate,3'-diphosphate pyrophosphatase: JI75_07555.
Guanine <=> GMP. GMP + Diphosphate <=> Guanine + 5-Phospho-alpha-D-ribose 1-diphosphate (R01229, EC 2.4.2.22, 2.4.2.8). Catalysed by hypoxanthine phosphoribosyltransferase: JI75_06785; xanthine phosphoribosyltransferase: JI75_04995.
Xanthine <=> Xanthosine 5'-phosphate. Xanthosine 5'-phosphate + Diphosphate <=> Xanthine + 5-Phospho-alpha-D-ribose 1-diphosphate (R02142, EC 2.4.2.22, 2.4.2.8). Catalysed by hypoxanthine phosphoribosyltransferase: JI75_06785; xanthine phosphoribosyltransferase: JI75_04995.
dGTP <=> dGMP. dGTP + H2O <=> dGMP + Diphosphate (R01855, EC 3.6.1.-). Catalysed by XTP/dITP diphosphohydrolase: JI75_05880.
GTP <=> dGTP. GTP + Formate <=> dGTP + CO2 + H2O (R11633, EC 1.1.98.6). Catalysed by ribonucleoside-triphosphate reductase (formate): JI75_02960.
Tetrahydrofolate <=> 10-Formyltetrahydrofolate. L-Methionyl-tRNA + 10-Formyltetrahydrofolate <=> Tetrahydrofolate + N-Formylmethionyl-tRNA (R03940, EC 2.1.2.9). Catalysed by methionyl-tRNA formyltransferase: JI75_03860.
Tetrahydrofolate <=> 5,10-Methenyltetrahydrofolate. 5'-Phosphoribosylglycinamide + 5,10-Methenyltetrahydrofolate + H2O <=> 5'-Phosphoribosyl-N-formylglycinamide + Tetrahydrofolate (R04326, EC 2.1.2.2). Catalysed by phosphoribosylglycinamide formyltransferase 1: JI75_05790.
L-Methionine <=> Methanethiol. O-Acetyl-L-homoserine + Methanethiol <=> L-Methionine + Acetate (R00651, EC 2.5.1.49). Catalysed by O-acetylhomoserine (thiol)-lyase: JI75_00705.
Thiosulfate <=> Sulfite. Thiosulfate + Cyanide ion <=> Sulfite + Thiocyanate (R01931, EC 2.8.1.1). Catalysed by thiosulfate sulfurtransferase: JI75_06715.

The pathway described above: Metabolic pathways - Berryella intestinalis
KEGG pathway cbac01100
